Pyrimidine metabolism in Bittarella massiliensis GD6
Subsystem of EMBL GEMs Bittarella massiliensis GD6, a genome-scale metabolic model of Bittarella massiliensis GD6. It holds 3 reactions and 3 genes.
The model file names no subsystems; reactions are grouped by the subsystem or pathway that their identifiers have in BiGG, VMH, KEGG or MetaCyc, so a group may be only a fragment of its pathway.

reaction | equation | compartment | EC | gene rule | PMID
DCMPDA: DCMP deaminase | DCMP + H+ + H2O <-> DUMP + Ammonium | cytosol | 3.5.4.12 | WP_021660367.1 | -
ITCY: ITP:cytidine 5'-phosphotransferase | Cytidine + ITP -> CMP + H+ + IDP | cytosol | 2.7.1.48 | WP_021658250.1 | -
URIK3: Uridine kinase (ITP:Uridine) | ITP + Uridine -> H+ + IDP + UMP | cytosol | 2.7.1.48 | WP_021658250.1 or WP_059004824.1 | -

Genes: WP_021660367.1, WP_021658250.1, WP_059004824.1